One subsystem of Model Exported from COBRA Toolbox (emilpaulitz/PCM), a genome-scale metabolic model of an organism or community that the file does not name: 5926 reactions and 125 genes (part 101 of 223).

reaction | equation | compartment | EC | gene rule | PMID
photosystem II | 2 H2O, water [chloroplast] + 4 H+, proton [chloroplast] + 4 Photon [chloroplast] + 2 Plastoquinone-9 [chloroplast] + 0.00847227 prot_G00024 [chloroplast] + 0.00585607 prot_G00137 [chloroplast] + 0.00852701 prot_G00232 [chloroplast] + 0.0043989 prot_G00284 [chloroplast] + 0.00411388 prot_G00503 [chloroplast] + 0.00354605 prot_G00579 [chloroplast] + 0.0105973 prot_G00800 [chloroplast] + 0.00334461 prot_G00816 [chloroplast] + 0.00721216 prot_G01079 [chloroplast] + 0.0106965 prot_G01588 [chloroplast] + 0.0266649 prot_G01619 [chloroplast] + 0.0170967 prot_G01731 [chloroplast] + 0.0033811 prot_G01740 [chloroplast] + 0.0144323 prot_P56761 [chloroplast] + 0.00342562 prot_P56779 [chloroplast] + 0.00150243 prot_P56781 [chloroplast] + 0.0025454 prot_P56782 [chloroplast] + 0.00239724 prot_P56790 [chloroplast] + 0.00163125 prot_P60129 [chloroplast] + 0.00139477 prot_P61839 [chloroplast] + 0.00161446 prot_P62095 [chloroplast] + 0.00152104 prot_P62100 [chloroplast] + 0.00138054 prot_P62109 [chloroplast] + 0.00172321 prot_P62113 [chloroplast] => O2, oxygen [chloroplast] + 4 H+, proton [thylakoidLumen] + 2 Plastoquinol-9 [chloroplast] | several | 1.10.3.9 | ATTanz_1_CG10360 and ATTanz_1_CG10500 and ATTanz_1_CG11160 and ATTanz_1_CG11450 and ATTanz_1_1G15490 and ATTanz_1_1G42390 and ATTanz_1_1G59910 and ATTanz_1_1G70640 and ATTanz_1_2G14190 and ATTanz_1_2G29960 and ATTanz_1_3G30260 and ATTanz_1_3G46540 and ATTanz_1_4G28350 and AtCg00070 and AtCg00080 and AtCg00220 and AtCg00270 and AtCg00300 and AtCg00550 and AtCg00560 and AtCg00570 and AtCg00580 and AtCg00690 and AtCg00700 | -
photosystem II | 2 H2O, water [chloroplast] + 4 H+, proton [chloroplast] + 4 Photon [chloroplast] + 2 Plastoquinone-9 [chloroplast] + 0.00847227 prot_G00024 [chloroplast] + 0.00585607 prot_G00137 [chloroplast] + 0.00852701 prot_G00232 [chloroplast] + 0.0043989 prot_G00284 [chloroplast] + 0.00411388 prot_G00503 [chloroplast] + 0.00354605 prot_G00579 [chloroplast] + 0.0105973 prot_G00800 [chloroplast] + 0.00334461 prot_G00816 [chloroplast] + 0.00721216 prot_G01079 [chloroplast] + 0.0106965 prot_G01588 [chloroplast] + 0.0266649 prot_G01619 [chloroplast] + 0.0170967 prot_G01717 [chloroplast] + 0.0033811 prot_G01722 [chloroplast] + 0.0144323 prot_P56761 [chloroplast] + 0.00342562 prot_P56779 [chloroplast] + 0.00150243 prot_P56781 [chloroplast] + 0.0025454 prot_P56782 [chloroplast] + 0.00239724 prot_P56790 [chloroplast] + 0.00163125 prot_P60129 [chloroplast] + 0.00139477 prot_P61839 [chloroplast] + 0.00161446 prot_P62095 [chloroplast] + 0.00152104 prot_P62100 [chloroplast] + 0.00138054 prot_P62109 [chloroplast] + 0.00172321 prot_P62113 [chloroplast] => O2, oxygen [chloroplast] + 4 H+, proton [thylakoidLumen] + 2 Plastoquinol-9 [chloroplast] | several | 1.10.3.9 | ATTanz_1_CG10360 and ATTanz_1_CG10500 and ATTanz_1_CG11150 and ATTanz_1_CG11460 and ATTanz_1_1G15490 and ATTanz_1_1G42390 and ATTanz_1_1G59910 and ATTanz_1_1G70640 and ATTanz_1_2G14190 and ATTanz_1_2G29960 and ATTanz_1_3G30260 and ATTanz_1_3G46540 and ATTanz_1_4G28350 and AtCg00070 and AtCg00080 and AtCg00220 and AtCg00270 and AtCg00300 and AtCg00550 and AtCg00560 and AtCg00570 and AtCg00580 and AtCg00690 and AtCg00700 | -
photosystem II | 2 H2O, water [chloroplast] + 4 H+, proton [chloroplast] + 4 Photon [chloroplast] + 2 Plastoquinone-9 [chloroplast] + 0.00847227 prot_G00024 [chloroplast] + 0.00585607 prot_G00137 [chloroplast] + 0.00852701 prot_G00232 [chloroplast] + 0.0043989 prot_G00284 [chloroplast] + 0.00411388 prot_G00503 [chloroplast] + 0.00354605 prot_G00579 [chloroplast] + 0.0105973 prot_G00800 [chloroplast] + 0.00334461 prot_G00816 [chloroplast] + 0.00721216 prot_G01079 [chloroplast] + 0.0118793 prot_G01575 [chloroplast] + 0.0170967 prot_G01673 [chloroplast] + 0.0033811 prot_G01684 [chloroplast] + 0.0266649 prot_G01698 [chloroplast] + 0.0144323 prot_P56761 [chloroplast] + 0.00342562 prot_P56779 [chloroplast] + 0.00150243 prot_P56781 [chloroplast] + 0.0025454 prot_P56782 [chloroplast] + 0.00239724 prot_P56790 [chloroplast] + 0.00163125 prot_P60129 [chloroplast] + 0.00139477 prot_P61839 [chloroplast] + 0.00161446 prot_P62095 [chloroplast] + 0.00152104 prot_P62100 [chloroplast] + 0.00138054 prot_P62109 [chloroplast] + 0.00172321 prot_P62113 [chloroplast] => O2, oxygen [chloroplast] + 4 H+, proton [thylakoidLumen] + 2 Plastoquinol-9 [chloroplast] | several | 1.10.3.9 | ATTanz_1_CG10110 and ATTanz_1_CG10540 and ATTanz_1_CG11250 and ATTanz_1_CG11570 and ATTanz_1_1G15490 and ATTanz_1_1G42390 and ATTanz_1_1G59910 and ATTanz_1_1G70640 and ATTanz_1_2G14190 and ATTanz_1_2G29960 and ATTanz_1_3G30260 and ATTanz_1_3G46540 and ATTanz_1_4G28350 and AtCg00070 and AtCg00080 and AtCg00220 and AtCg00270 and AtCg00300 and AtCg00550 and AtCg00560 and AtCg00570 and AtCg00580 and AtCg00690 and AtCg00700 | -
photosystem II | 2 H2O, water [chloroplast] + 4 H+, proton [chloroplast] + 4 Photon [chloroplast] + 2 Plastoquinone-9 [chloroplast] + 0.00847227 prot_G00024 [chloroplast] + 0.00585607 prot_G00137 [chloroplast] + 0.00852701 prot_G00232 [chloroplast] + 0.0043989 prot_G00284 [chloroplast] + 0.00411388 prot_G00503 [chloroplast] + 0.00354605 prot_G00579 [chloroplast] + 0.00334461 prot_G00816 [chloroplast] + 0.00721216 prot_G01079 [chloroplast] + 0.0106338 prot_G01365 [chloroplast] + 0.0266649 prot_G01619 [chloroplast] + 0.0118793 prot_G01706 [chloroplast] + 0.0033811 prot_G01722 [chloroplast] + 0.0170967 prot_G01731 [chloroplast] + 0.0144323 prot_P56761 [chloroplast] + 0.00342562 prot_P56779 [chloroplast] + 0.00150243 prot_P56781 [chloroplast] + 0.0025454 prot_P56782 [chloroplast] + 0.00239724 prot_P56790 [chloroplast] + 0.00163125 prot_P60129 [chloroplast] + 0.00139477 prot_P61839 [chloroplast] + 0.00161446 prot_P62095 [chloroplast] + 0.00152104 prot_P62100 [chloroplast] + 0.00138054 prot_P62109 [chloroplast] + 0.00172321 prot_P62113 [chloroplast] => O2, oxygen [chloroplast] + 4 H+, proton [thylakoidLumen] + 2 Plastoquinol-9 [chloroplast] | several | 1.10.3.9 | ATTanz_1_CG10190 and ATTanz_1_CG10500 and ATTanz_1_CG11450 and ATTanz_1_CG11460 and ATTanz_1_1G15490 and ATTanz_1_1G42390 and ATTanz_1_1G59910 and ATTanz_1_1G70640 and ATTanz_1_2G14190 and ATTanz_1_2G29960 and ATTanz_1_3G30260 and ATTanz_1_4G28350 and ATTanz_1_5G66040 and AtCg00070 and AtCg00080 and AtCg00220 and AtCg00270 and AtCg00300 and AtCg00550 and AtCg00560 and AtCg00570 and AtCg00580 and AtCg00690 and AtCg00700 | -
photosystem II | 2 H2O, water [chloroplast] + 4 H+, proton [chloroplast] + 4 Photon [chloroplast] + 2 Plastoquinone-9 [chloroplast] + 0.00847227 prot_G00024 [chloroplast] + 0.00585607 prot_G00137 [chloroplast] + 0.00852701 prot_G00232 [chloroplast] + 0.0043989 prot_G00284 [chloroplast] + 0.00411388 prot_G00503 [chloroplast] + 0.00354605 prot_G00579 [chloroplast] + 0.0105973 prot_G00800 [chloroplast] + 0.00334461 prot_G00816 [chloroplast] + 0.00721216 prot_G01079 [chloroplast] + 0.0106965 prot_G01588 [chloroplast] + 0.0033811 prot_G01664 [chloroplast] + 0.0170967 prot_G01673 [chloroplast] + 0.0266649 prot_G01696 [chloroplast] + 0.0144323 prot_P56761 [chloroplast] + 0.00342562 prot_P56779 [chloroplast] + 0.00150243 prot_P56781 [chloroplast] + 0.0025454 prot_P56782 [chloroplast] + 0.00239724 prot_P56790 [chloroplast] + 0.00163125 prot_P60129 [chloroplast] + 0.00139477 prot_P61839 [chloroplast] + 0.00161446 prot_P62095 [chloroplast] + 0.00152104 prot_P62100 [chloroplast] + 0.00138054 prot_P62109 [chloroplast] + 0.00172321 prot_P62113 [chloroplast] => O2, oxygen [chloroplast] + 4 H+, proton [thylakoidLumen] + 2 Plastoquinol-9 [chloroplast] | several | 1.10.3.9 | ATTanz_1_CG10360 and ATTanz_1_CG10590 and ATTanz_1_CG11250 and ATTanz_1_CG11260 and ATTanz_1_1G15490 and ATTanz_1_1G42390 and ATTanz_1_1G59910 and ATTanz_1_1G70640 and ATTanz_1_2G14190 and ATTanz_1_2G29960 and ATTanz_1_3G30260 and ATTanz_1_3G46540 and ATTanz_1_4G28350 and AtCg00070 and AtCg00080 and AtCg00220 and AtCg00270 and AtCg00300 and AtCg00550 and AtCg00560 and AtCg00570 and AtCg00580 and AtCg00690 and AtCg00700 | -
photosystem II | 2 H2O, water [chloroplast] + 4 H+, proton [chloroplast] + 4 Photon [chloroplast] + 2 Plastoquinone-9 [chloroplast] + 0.00847227 prot_G00024 [chloroplast] + 0.00585607 prot_G00137 [chloroplast] + 0.00852701 prot_G00232 [chloroplast] + 0.0043989 prot_G00284 [chloroplast] + 0.00411388 prot_G00503 [chloroplast] + 0.00354605 prot_G00579 [chloroplast] + 0.0105973 prot_G00800 [chloroplast] + 0.00334461 prot_G00816 [chloroplast] + 0.00721216 prot_G01079 [chloroplast] + 0.0106965 prot_G01588 [chloroplast] + 0.0266649 prot_G01696 [chloroplast] + 0.0033811 prot_G01740 [chloroplast] + 0.0167511 prot_G01767 [chloroplast] + 0.0144323 prot_P56761 [chloroplast] + 0.00342562 prot_P56779 [chloroplast] + 0.00150243 prot_P56781 [chloroplast] + 0.0025454 prot_P56782 [chloroplast] + 0.00239724 prot_P56790 [chloroplast] + 0.00163125 prot_P60129 [chloroplast] + 0.00139477 prot_P61839 [chloroplast] + 0.00161446 prot_P62095 [chloroplast] + 0.00152104 prot_P62100 [chloroplast] + 0.00138054 prot_P62109 [chloroplast] + 0.00172321 prot_P62113 [chloroplast] => O2, oxygen [chloroplast] + 4 H+, proton [thylakoidLumen] + 2 Plastoquinol-9 [chloroplast] | several | 1.10.3.9 | ATTanz_1_CG10360 and ATTanz_1_CG10590 and ATTanz_1_CG11160 and ATTanz_1_CG11350 and ATTanz_1_1G15490 and ATTanz_1_1G42390 and ATTanz_1_1G59910 and ATTanz_1_1G70640 and ATTanz_1_2G14190 and ATTanz_1_2G29960 and ATTanz_1_3G30260 and ATTanz_1_3G46540 and ATTanz_1_4G28350 and AtCg00070 and AtCg00080 and AtCg00220 and AtCg00270 and AtCg00300 and AtCg00550 and AtCg00560 and AtCg00570 and AtCg00580 and AtCg00690 and AtCg00700 | -
photosystem II | 2 H2O, water [chloroplast] + 4 H+, proton [chloroplast] + 4 Photon [chloroplast] + 2 Plastoquinone-9 [chloroplast] + 0.00847227 prot_G00024 [chloroplast] + 0.00585607 prot_G00137 [chloroplast] + 0.00852701 prot_G00232 [chloroplast] + 0.0043989 prot_G00284 [chloroplast] + 0.00411388 prot_G00503 [chloroplast] + 0.00354605 prot_G00579 [chloroplast] + 0.0105973 prot_G00800 [chloroplast] + 0.00334461 prot_G00816 [chloroplast] + 0.00721216 prot_G01079 [chloroplast] + 0.0106965 prot_G01588 [chloroplast] + 0.0266649 prot_G01696 [chloroplast] + 0.0170967 prot_G01717 [chloroplast] + 0.0033811 prot_G01765 [chloroplast] + 0.0144323 prot_P56761 [chloroplast] + 0.00342562 prot_P56779 [chloroplast] + 0.00150243 prot_P56781 [chloroplast] + 0.0025454 prot_P56782 [chloroplast] + 0.00239724 prot_P56790 [chloroplast] + 0.00163125 prot_P60129 [chloroplast] + 0.00139477 prot_P61839 [chloroplast] + 0.00161446 prot_P62095 [chloroplast] + 0.00152104 prot_P62100 [chloroplast] + 0.00138054 prot_P62109 [chloroplast] + 0.00172321 prot_P62113 [chloroplast] => O2, oxygen [chloroplast] + 4 H+, proton [thylakoidLumen] + 2 Plastoquinol-9 [chloroplast] | several | 1.10.3.9 | ATTanz_1_CG10360 and ATTanz_1_CG10590 and ATTanz_1_CG11150 and ATTanz_1_CG11360 and ATTanz_1_1G15490 and ATTanz_1_1G42390 and ATTanz_1_1G59910 and ATTanz_1_1G70640 and ATTanz_1_2G14190 and ATTanz_1_2G29960 and ATTanz_1_3G30260 and ATTanz_1_3G46540 and ATTanz_1_4G28350 and AtCg00070 and AtCg00080 and AtCg00220 and AtCg00270 and AtCg00300 and AtCg00550 and AtCg00560 and AtCg00570 and AtCg00580 and AtCg00690 and AtCg00700 | -
photosystem II | 2 H2O, water [chloroplast] + 4 H+, proton [chloroplast] + 4 Photon [chloroplast] + 2 Plastoquinone-9 [chloroplast] + 0.00847227 prot_G00024 [chloroplast] + 0.00585607 prot_G00137 [chloroplast] + 0.00852701 prot_G00232 [chloroplast] + 0.0043989 prot_G00284 [chloroplast] + 0.00411388 prot_G00503 [chloroplast] + 0.00354605 prot_G00579 [chloroplast] + 0.0105973 prot_G00800 [chloroplast] + 0.00334461 prot_G00816 [chloroplast] + 0.00721216 prot_G01079 [chloroplast] + 0.0106965 prot_G01588 [chloroplast] + 0.0170967 prot_G01601 [chloroplast] + 0.0266649 prot_G01619 [chloroplast] + 0.0033811 prot_G01684 [chloroplast] + 0.0144323 prot_P56761 [chloroplast] + 0.00342562 prot_P56779 [chloroplast] + 0.00150243 prot_P56781 [chloroplast] + 0.0025454 prot_P56782 [chloroplast] + 0.00239724 prot_P56790 [chloroplast] + 0.00163125 prot_P60129 [chloroplast] + 0.00139477 prot_P61839 [chloroplast] + 0.00161446 prot_P62095 [chloroplast] + 0.00152104 prot_P62100 [chloroplast] + 0.00138054 prot_P62109 [chloroplast] + 0.00172321 prot_P62113 [chloroplast] => O2, oxygen [chloroplast] + 4 H+, proton [thylakoidLumen] + 2 Plastoquinol-9 [chloroplast] | several | 1.10.3.9 | ATTanz_1_CG10360 and ATTanz_1_CG10500 and ATTanz_1_CG11030 and ATTanz_1_CG11570 and ATTanz_1_1G15490 and ATTanz_1_1G42390 and ATTanz_1_1G59910 and ATTanz_1_1G70640 and ATTanz_1_2G14190 and ATTanz_1_2G29960 and ATTanz_1_3G30260 and ATTanz_1_3G46540 and ATTanz_1_4G28350 and AtCg00070 and AtCg00080 and AtCg00220 and AtCg00270 and AtCg00300 and AtCg00550 and AtCg00560 and AtCg00570 and AtCg00580 and AtCg00690 and AtCg00700 | -
photosystem II | 2 H2O, water [chloroplast] + 4 H+, proton [chloroplast] + 4 Photon [chloroplast] + 2 Plastoquinone-9 [chloroplast] + 0.00847227 prot_G00024 [chloroplast] + 0.00585607 prot_G00137 [chloroplast] + 0.00852701 prot_G00232 [chloroplast] + 0.0043989 prot_G00284 [chloroplast] + 0.00411388 prot_G00503 [chloroplast] + 0.00354605 prot_G00579 [chloroplast] + 0.0105973 prot_G00800 [chloroplast] + 0.00334461 prot_G00816 [chloroplast] + 0.00721216 prot_G01079 [chloroplast] + 0.0118793 prot_G01575 [chloroplast] + 0.0266649 prot_G01698 [chloroplast] + 0.0170967 prot_G01731 [chloroplast] + 0.0033811 prot_G01765 [chloroplast] + 0.0144323 prot_P56761 [chloroplast] + 0.00342562 prot_P56779 [chloroplast] + 0.00150243 prot_P56781 [chloroplast] + 0.0025454 prot_P56782 [chloroplast] + 0.00239724 prot_P56790 [chloroplast] + 0.00163125 prot_P60129 [chloroplast] + 0.00139477 prot_P61839 [chloroplast] + 0.00161446 prot_P62095 [chloroplast] + 0.00152104 prot_P62100 [chloroplast] + 0.00138054 prot_P62109 [chloroplast] + 0.00172321 prot_P62113 [chloroplast] => O2, oxygen [chloroplast] + 4 H+, proton [thylakoidLumen] + 2 Plastoquinol-9 [chloroplast] | several | 1.10.3.9 | ATTanz_1_CG10110 and ATTanz_1_CG10540 and ATTanz_1_CG11360 and ATTanz_1_CG11450 and ATTanz_1_1G15490 and ATTanz_1_1G42390 and ATTanz_1_1G59910 and ATTanz_1_1G70640 and ATTanz_1_2G14190 and ATTanz_1_2G29960 and ATTanz_1_3G30260 and ATTanz_1_3G46540 and ATTanz_1_4G28350 and AtCg00070 and AtCg00080 and AtCg00220 and AtCg00270 and AtCg00300 and AtCg00550 and AtCg00560 and AtCg00570 and AtCg00580 and AtCg00690 and AtCg00700 | -
photosystem II | 2 H2O, water [chloroplast] + 4 H+, proton [chloroplast] + 4 Photon [chloroplast] + 2 Plastoquinone-9 [chloroplast] + 0.00847227 prot_G00024 [chloroplast] + 0.00585607 prot_G00137 [chloroplast] + 0.00852701 prot_G00232 [chloroplast] + 0.0043989 prot_G00284 [chloroplast] + 0.00411388 prot_G00503 [chloroplast] + 0.00354605 prot_G00579 [chloroplast] + 0.0105973 prot_G00800 [chloroplast] + 0.00334461 prot_G00816 [chloroplast] + 0.00721216 prot_G01079 [chloroplast] + 0.0118793 prot_G01575 [chloroplast] + 0.0266649 prot_G01698 [chloroplast] + 0.0033811 prot_G01722 [chloroplast] + 0.0167511 prot_G01767 [chloroplast] + 0.0144323 prot_P56761 [chloroplast] + 0.00342562 prot_P56779 [chloroplast] + 0.00150243 prot_P56781 [chloroplast] + 0.0025454 prot_P56782 [chloroplast] + 0.00239724 prot_P56790 [chloroplast] + 0.00163125 prot_P60129 [chloroplast] + 0.00139477 prot_P61839 [chloroplast] + 0.00161446 prot_P62095 [chloroplast] + 0.00152104 prot_P62100 [chloroplast] + 0.00138054 prot_P62109 [chloroplast] + 0.00172321 prot_P62113 [chloroplast] => O2, oxygen [chloroplast] + 4 H+, proton [thylakoidLumen] + 2 Plastoquinol-9 [chloroplast] | several | 1.10.3.9 | ATTanz_1_CG10110 and ATTanz_1_CG10540 and ATTanz_1_CG11350 and ATTanz_1_CG11460 and ATTanz_1_1G15490 and ATTanz_1_1G42390 and ATTanz_1_1G59910 and ATTanz_1_1G70640 and ATTanz_1_2G14190 and ATTanz_1_2G29960 and ATTanz_1_3G30260 and ATTanz_1_3G46540 and ATTanz_1_4G28350 and AtCg00070 and AtCg00080 and AtCg00220 and AtCg00270 and AtCg00300 and AtCg00550 and AtCg00560 and AtCg00570 and AtCg00580 and AtCg00690 and AtCg00700 | -
photosystem II | 2 H2O, water [chloroplast] + 4 H+, proton [chloroplast] + 4 Photon [chloroplast] + 2 Plastoquinone-9 [chloroplast] + 0.00847227 prot_G00024 [chloroplast] + 0.00585607 prot_G00137 [chloroplast] + 0.00852701 prot_G00232 [chloroplast] + 0.0043989 prot_G00284 [chloroplast] + 0.00411388 prot_G00503 [chloroplast] + 0.00354605 prot_G00579 [chloroplast] + 0.0105973 prot_G00800 [chloroplast] + 0.00334461 prot_G00816 [chloroplast] + 0.00721216 prot_G01079 [chloroplast] + 0.0118793 prot_G01575 [chloroplast] + 0.0033811 prot_G01684 [chloroplast] + 0.0167511 prot_G01767 [chloroplast] + 0.014829 prot_G01779 [chloroplast] + 0.0144323 prot_P56761 [chloroplast] + 0.00342562 prot_P56779 [chloroplast] + 0.00150243 prot_P56781 [chloroplast] + 0.0025454 prot_P56782 [chloroplast] + 0.00239724 prot_P56790 [chloroplast] + 0.00163125 prot_P60129 [chloroplast] + 0.00139477 prot_P61839 [chloroplast] + 0.00161446 prot_P62095 [chloroplast] + 0.00152104 prot_P62100 [chloroplast] + 0.00138054 prot_P62109 [chloroplast] + 0.00172321 prot_P62113 [chloroplast] => O2, oxygen [chloroplast] + 4 H+, proton [thylakoidLumen] + 2 Plastoquinol-9 [chloroplast] | several | 1.10.3.9 | ATTanz_1_CG10110 and ATTanz_1_CG10430 and ATTanz_1_CG11350 and ATTanz_1_CG11570 and ATTanz_1_1G15490 and ATTanz_1_1G42390 and ATTanz_1_1G59910 and ATTanz_1_1G70640 and ATTanz_1_2G14190 and ATTanz_1_2G29960 and ATTanz_1_3G30260 and ATTanz_1_3G46540 and ATTanz_1_4G28350 and AtCg00070 and AtCg00080 and AtCg00220 and AtCg00270 and AtCg00300 and AtCg00550 and AtCg00560 and AtCg00570 and AtCg00580 and AtCg00690 and AtCg00700 | -
photosystem II | 2 H2O, water [chloroplast] + 4 H+, proton [chloroplast] + 4 Photon [chloroplast] + 2 Plastoquinone-9 [chloroplast] + 0.00847227 prot_G00024 [chloroplast] + 0.00585607 prot_G00137 [chloroplast] + 0.00852701 prot_G00232 [chloroplast] + 0.0043989 prot_G00284 [chloroplast] + 0.00411388 prot_G00503 [chloroplast] + 0.00354605 prot_G00579 [chloroplast] + 0.0105973 prot_G00800 [chloroplast] + 0.00334461 prot_G00816 [chloroplast] + 0.00721216 prot_G01079 [chloroplast] + 0.0266649 prot_G01619 [chloroplast] + 0.0033811 prot_G01684 [chloroplast] + 0.0118793 prot_G01726 [chloroplast] + 0.0167511 prot_G01767 [chloroplast] + 0.0144323 prot_P56761 [chloroplast] + 0.00342562 prot_P56779 [chloroplast] + 0.00150243 prot_P56781 [chloroplast] + 0.0025454 prot_P56782 [chloroplast] + 0.00239724 prot_P56790 [chloroplast] + 0.00163125 prot_P60129 [chloroplast] + 0.00139477 prot_P61839 [chloroplast] + 0.00161446 prot_P62095 [chloroplast] + 0.00152104 prot_P62100 [chloroplast] + 0.00138054 prot_P62109 [chloroplast] + 0.00172321 prot_P62113 [chloroplast] => O2, oxygen [chloroplast] + 4 H+, proton [thylakoidLumen] + 2 Plastoquinol-9 [chloroplast] | several | 1.10.3.9 | ATTanz_1_CG10040 and ATTanz_1_CG10500 and ATTanz_1_CG11350 and ATTanz_1_CG11570 and ATTanz_1_1G15490 and ATTanz_1_1G42390 and ATTanz_1_1G59910 and ATTanz_1_1G70640 and ATTanz_1_2G14190 and ATTanz_1_2G29960 and ATTanz_1_3G30260 and ATTanz_1_3G46540 and ATTanz_1_4G28350 and AtCg00070 and AtCg00080 and AtCg00220 and AtCg00270 and AtCg00300 and AtCg00550 and AtCg00560 and AtCg00570 and AtCg00580 and AtCg00690 and AtCg00700 | -
photosystem II | 2 H2O, water [chloroplast] + 4 H+, proton [chloroplast] + 4 Photon [chloroplast] + 2 Plastoquinone-9 [chloroplast] + 0.00847227 prot_G00024 [chloroplast] + 0.00585607 prot_G00137 [chloroplast] + 0.00852701 prot_G00232 [chloroplast] + 0.0043989 prot_G00284 [chloroplast] + 0.00411388 prot_G00503 [chloroplast] + 0.00354605 prot_G00579 [chloroplast] + 0.0105973 prot_G00800 [chloroplast] + 0.00334461 prot_G00816 [chloroplast] + 0.00721216 prot_G01079 [chloroplast] + 0.0106965 prot_G01588 [chloroplast] + 0.0170967 prot_G01639 [chloroplast] + 0.0033811 prot_G01684 [chloroplast] + 0.0266649 prot_G01696 [chloroplast] + 0.0144323 prot_P56761 [chloroplast] + 0.00342562 prot_P56779 [chloroplast] + 0.00150243 prot_P56781 [chloroplast] + 0.0025454 prot_P56782 [chloroplast] + 0.00239724 prot_P56790 [chloroplast] + 0.00163125 prot_P60129 [chloroplast] + 0.00139477 prot_P61839 [chloroplast] + 0.00161446 prot_P62095 [chloroplast] + 0.00152104 prot_P62100 [chloroplast] + 0.00138054 prot_P62109 [chloroplast] + 0.00172321 prot_P62113 [chloroplast] => O2, oxygen [chloroplast] + 4 H+, proton [thylakoidLumen] + 2 Plastoquinol-9 [chloroplast] | several | 1.10.3.9 | ATTanz_1_CG10360 and ATTanz_1_CG10590 and ATTanz_1_CG10930 and ATTanz_1_CG11570 and ATTanz_1_1G15490 and ATTanz_1_1G42390 and ATTanz_1_1G59910 and ATTanz_1_1G70640 and ATTanz_1_2G14190 and ATTanz_1_2G29960 and ATTanz_1_3G30260 and ATTanz_1_3G46540 and ATTanz_1_4G28350 and AtCg00070 and AtCg00080 and AtCg00220 and AtCg00270 and AtCg00300 and AtCg00550 and AtCg00560 and AtCg00570 and AtCg00580 and AtCg00690 and AtCg00700 | -
photosystem II | 2 H2O, water [chloroplast] + 4 H+, proton [chloroplast] + 4 Photon [chloroplast] + 2 Plastoquinone-9 [chloroplast] + 0.00847227 prot_G00024 [chloroplast] + 0.00585607 prot_G00137 [chloroplast] + 0.00852701 prot_G00232 [chloroplast] + 0.0043989 prot_G00284 [chloroplast] + 0.00411388 prot_G00503 [chloroplast] + 0.00354605 prot_G00579 [chloroplast] + 0.0105973 prot_G00800 [chloroplast] + 0.00334461 prot_G00816 [chloroplast] + 0.00721216 prot_G01079 [chloroplast] + 0.0118793 prot_G01589 [chloroplast] + 0.0033811 prot_G01664 [chloroplast] + 0.0266649 prot_G01698 [chloroplast] + 0.0167511 prot_G01767 [chloroplast] + 0.0144323 prot_P56761 [chloroplast] + 0.00342562 prot_P56779 [chloroplast] + 0.00150243 prot_P56781 [chloroplast] + 0.0025454 prot_P56782 [chloroplast] + 0.00239724 prot_P56790 [chloroplast] + 0.00163125 prot_P60129 [chloroplast] + 0.00139477 prot_P61839 [chloroplast] + 0.00161446 prot_P62095 [chloroplast] + 0.00152104 prot_P62100 [chloroplast] + 0.00138054 prot_P62109 [chloroplast] + 0.00172321 prot_P62113 [chloroplast] => O2, oxygen [chloroplast] + 4 H+, proton [thylakoidLumen] + 2 Plastoquinol-9 [chloroplast] | several | 1.10.3.9 | ATTanz_1_CG10300 and ATTanz_1_CG10540 and ATTanz_1_CG11260 and ATTanz_1_CG11350 and ATTanz_1_1G15490 and ATTanz_1_1G42390 and ATTanz_1_1G59910 and ATTanz_1_1G70640 and ATTanz_1_2G14190 and ATTanz_1_2G29960 and ATTanz_1_3G30260 and ATTanz_1_3G46540 and ATTanz_1_4G28350 and AtCg00070 and AtCg00080 and AtCg00220 and AtCg00270 and AtCg00300 and AtCg00550 and AtCg00560 and AtCg00570 and AtCg00580 and AtCg00690 and AtCg00700 | -
photosystem II | 2 H2O, water [chloroplast] + 4 H+, proton [chloroplast] + 4 Photon [chloroplast] + 2 Plastoquinone-9 [chloroplast] + 0.00847227 prot_G00024 [chloroplast] + 0.00585607 prot_G00137 [chloroplast] + 0.00852701 prot_G00232 [chloroplast] + 0.0043989 prot_G00284 [chloroplast] + 0.00411388 prot_G00503 [chloroplast] + 0.00354605 prot_G00579 [chloroplast] + 0.00334461 prot_G00816 [chloroplast] + 0.00721216 prot_G01079 [chloroplast] + 0.0106338 prot_G01365 [chloroplast] + 0.0033811 prot_G01664 [chloroplast] + 0.0266649 prot_G01698 [chloroplast] + 0.0170967 prot_G01731 [chloroplast] + 0.0118793 prot_G01761 [chloroplast] + 0.0144323 prot_P56761 [chloroplast] + 0.00342562 prot_P56779 [chloroplast] + 0.00150243 prot_P56781 [chloroplast] + 0.0025454 prot_P56782 [chloroplast] + 0.00239724 prot_P56790 [chloroplast] + 0.00163125 prot_P60129 [chloroplast] + 0.00139477 prot_P61839 [chloroplast] + 0.00161446 prot_P62095 [chloroplast] + 0.00152104 prot_P62100 [chloroplast] + 0.00138054 prot_P62109 [chloroplast] + 0.00172321 prot_P62113 [chloroplast] => O2, oxygen [chloroplast] + 4 H+, proton [thylakoidLumen] + 2 Plastoquinol-9 [chloroplast] | several | 1.10.3.9 | ATTanz_1_CG10540 and ATTanz_1_CG11260 and ATTanz_1_CG11450 and ATTanz_1_CG12230 and ATTanz_1_1G15490 and ATTanz_1_1G42390 and ATTanz_1_1G59910 and ATTanz_1_1G70640 and ATTanz_1_2G14190 and ATTanz_1_2G29960 and ATTanz_1_3G30260 and ATTanz_1_4G28350 and ATTanz_1_5G66040 and AtCg00070 and AtCg00080 and AtCg00220 and AtCg00270 and AtCg00300 and AtCg00550 and AtCg00560 and AtCg00570 and AtCg00580 and AtCg00690 and AtCg00700 | -
photosystem II | 2 H2O, water [chloroplast] + 4 H+, proton [chloroplast] + 4 Photon [chloroplast] + 2 Plastoquinone-9 [chloroplast] + 0.00847227 prot_G00024 [chloroplast] + 0.00585607 prot_G00137 [chloroplast] + 0.00852701 prot_G00232 [chloroplast] + 0.0043989 prot_G00284 [chloroplast] + 0.00411388 prot_G00503 [chloroplast] + 0.00354605 prot_G00579 [chloroplast] + 0.00334461 prot_G00816 [chloroplast] + 0.00721216 prot_G01079 [chloroplast] + 0.0106338 prot_G01365 [chloroplast] + 0.0033811 prot_G01684 [chloroplast] + 0.0266649 prot_G01698 [chloroplast] + 0.0118793 prot_G01726 [chloroplast] + 0.0170967 prot_G01731 [chloroplast] + 0.0144323 prot_P56761 [chloroplast] + 0.00342562 prot_P56779 [chloroplast] + 0.00150243 prot_P56781 [chloroplast] + 0.0025454 prot_P56782 [chloroplast] + 0.00239724 prot_P56790 [chloroplast] + 0.00163125 prot_P60129 [chloroplast] + 0.00139477 prot_P61839 [chloroplast] + 0.00161446 prot_P62095 [chloroplast] + 0.00152104 prot_P62100 [chloroplast] + 0.00138054 prot_P62109 [chloroplast] + 0.00172321 prot_P62113 [chloroplast] => O2, oxygen [chloroplast] + 4 H+, proton [thylakoidLumen] + 2 Plastoquinol-9 [chloroplast] | several | 1.10.3.9 | ATTanz_1_CG10040 and ATTanz_1_CG10540 and ATTanz_1_CG11450 and ATTanz_1_CG11570 and ATTanz_1_1G15490 and ATTanz_1_1G42390 and ATTanz_1_1G59910 and ATTanz_1_1G70640 and ATTanz_1_2G14190 and ATTanz_1_2G29960 and ATTanz_1_3G30260 and ATTanz_1_4G28350 and ATTanz_1_5G66040 and AtCg00070 and AtCg00080 and AtCg00220 and AtCg00270 and AtCg00300 and AtCg00550 and AtCg00560 and AtCg00570 and AtCg00580 and AtCg00690 and AtCg00700 | -
photosystem II | 2 H2O, water [chloroplast] + 4 H+, proton [chloroplast] + 4 Photon [chloroplast] + 2 Plastoquinone-9 [chloroplast] + 0.00847227 prot_G00024 [chloroplast] + 0.00585607 prot_G00137 [chloroplast] + 0.00852701 prot_G00232 [chloroplast] + 0.0043989 prot_G00284 [chloroplast] + 0.00411388 prot_G00503 [chloroplast] + 0.00354605 prot_G00579 [chloroplast] + 0.0105973 prot_G00800 [chloroplast] + 0.00334461 prot_G00816 [chloroplast] + 0.00721216 prot_G01079 [chloroplast] + 0.0118793 prot_G01589 [chloroplast] + 0.0170967 prot_G01673 [chloroplast] + 0.0266649 prot_G01698 [chloroplast] + 0.0033811 prot_G01765 [chloroplast] + 0.0144323 prot_P56761 [chloroplast] + 0.00342562 prot_P56779 [chloroplast] + 0.00150243 prot_P56781 [chloroplast] + 0.0025454 prot_P56782 [chloroplast] + 0.00239724 prot_P56790 [chloroplast] + 0.00163125 prot_P60129 [chloroplast] + 0.00139477 prot_P61839 [chloroplast] + 0.00161446 prot_P62095 [chloroplast] + 0.00152104 prot_P62100 [chloroplast] + 0.00138054 prot_P62109 [chloroplast] + 0.00172321 prot_P62113 [chloroplast] => O2, oxygen [chloroplast] + 4 H+, proton [thylakoidLumen] + 2 Plastoquinol-9 [chloroplast] | several | 1.10.3.9 | ATTanz_1_CG10300 and ATTanz_1_CG10540 and ATTanz_1_CG11250 and ATTanz_1_CG11360 and ATTanz_1_1G15490 and ATTanz_1_1G42390 and ATTanz_1_1G59910 and ATTanz_1_1G70640 and ATTanz_1_2G14190 and ATTanz_1_2G29960 and ATTanz_1_3G30260 and ATTanz_1_3G46540 and ATTanz_1_4G28350 and AtCg00070 and AtCg00080 and AtCg00220 and AtCg00270 and AtCg00300 and AtCg00550 and AtCg00560 and AtCg00570 and AtCg00580 and AtCg00690 and AtCg00700 | -
photosystem II | 2 H2O, water [chloroplast] + 4 H+, proton [chloroplast] + 4 Photon [chloroplast] + 2 Plastoquinone-9 [chloroplast] + 0.00847227 prot_G00024 [chloroplast] + 0.00585607 prot_G00137 [chloroplast] + 0.00852701 prot_G00232 [chloroplast] + 0.0043989 prot_G00284 [chloroplast] + 0.00411388 prot_G00503 [chloroplast] + 0.00354605 prot_G00579 [chloroplast] + 0.0105973 prot_G00800 [chloroplast] + 0.00334461 prot_G00816 [chloroplast] + 0.00721216 prot_G01079 [chloroplast] + 0.0118793 prot_G01589 [chloroplast] + 0.0266649 prot_G01698 [chloroplast] + 0.0170967 prot_G01731 [chloroplast] + 0.0033811 prot_G01740 [chloroplast] + 0.0144323 prot_P56761 [chloroplast] + 0.00342562 prot_P56779 [chloroplast] + 0.00150243 prot_P56781 [chloroplast] + 0.0025454 prot_P56782 [chloroplast] + 0.00239724 prot_P56790 [chloroplast] + 0.00163125 prot_P60129 [chloroplast] + 0.00139477 prot_P61839 [chloroplast] + 0.00161446 prot_P62095 [chloroplast] + 0.00152104 prot_P62100 [chloroplast] + 0.00138054 prot_P62109 [chloroplast] + 0.00172321 prot_P62113 [chloroplast] => O2, oxygen [chloroplast] + 4 H+, proton [thylakoidLumen] + 2 Plastoquinol-9 [chloroplast] | several | 1.10.3.9 | ATTanz_1_CG10300 and ATTanz_1_CG10540 and ATTanz_1_CG11160 and ATTanz_1_CG11450 and ATTanz_1_1G15490 and ATTanz_1_1G42390 and ATTanz_1_1G59910 and ATTanz_1_1G70640 and ATTanz_1_2G14190 and ATTanz_1_2G29960 and ATTanz_1_3G30260 and ATTanz_1_3G46540 and ATTanz_1_4G28350 and AtCg00070 and AtCg00080 and AtCg00220 and AtCg00270 and AtCg00300 and AtCg00550 and AtCg00560 and AtCg00570 and AtCg00580 and AtCg00690 and AtCg00700 | -
photosystem II | 2 H2O, water [chloroplast] + 4 H+, proton [chloroplast] + 4 Photon [chloroplast] + 2 Plastoquinone-9 [chloroplast] + 0.00847227 prot_G00024 [chloroplast] + 0.00585607 prot_G00137 [chloroplast] + 0.00852701 prot_G00232 [chloroplast] + 0.0043989 prot_G00284 [chloroplast] + 0.00411388 prot_G00503 [chloroplast] + 0.00354605 prot_G00579 [chloroplast] + 0.0105973 prot_G00800 [chloroplast] + 0.00334461 prot_G00816 [chloroplast] + 0.00721216 prot_G01079 [chloroplast] + 0.0118793 prot_G01589 [chloroplast] + 0.0266649 prot_G01698 [chloroplast] + 0.0170967 prot_G01717 [chloroplast] + 0.0033811 prot_G01722 [chloroplast] + 0.0144323 prot_P56761 [chloroplast] + 0.00342562 prot_P56779 [chloroplast] + 0.00150243 prot_P56781 [chloroplast] + 0.0025454 prot_P56782 [chloroplast] + 0.00239724 prot_P56790 [chloroplast] + 0.00163125 prot_P60129 [chloroplast] + 0.00139477 prot_P61839 [chloroplast] + 0.00161446 prot_P62095 [chloroplast] + 0.00152104 prot_P62100 [chloroplast] + 0.00138054 prot_P62109 [chloroplast] + 0.00172321 prot_P62113 [chloroplast] => O2, oxygen [chloroplast] + 4 H+, proton [thylakoidLumen] + 2 Plastoquinol-9 [chloroplast] | several | 1.10.3.9 | ATTanz_1_CG10300 and ATTanz_1_CG10540 and ATTanz_1_CG11150 and ATTanz_1_CG11460 and ATTanz_1_1G15490 and ATTanz_1_1G42390 and ATTanz_1_1G59910 and ATTanz_1_1G70640 and ATTanz_1_2G14190 and ATTanz_1_2G29960 and ATTanz_1_3G30260 and ATTanz_1_3G46540 and ATTanz_1_4G28350 and AtCg00070 and AtCg00080 and AtCg00220 and AtCg00270 and AtCg00300 and AtCg00550 and AtCg00560 and AtCg00570 and AtCg00580 and AtCg00690 and AtCg00700 | -
photosystem II | 2 H2O, water [chloroplast] + 4 H+, proton [chloroplast] + 4 Photon [chloroplast] + 2 Plastoquinone-9 [chloroplast] + 0.00847227 prot_G00024 [chloroplast] + 0.00585607 prot_G00137 [chloroplast] + 0.00852701 prot_G00232 [chloroplast] + 0.0043989 prot_G00284 [chloroplast] + 0.00411388 prot_G00503 [chloroplast] + 0.00354605 prot_G00579 [chloroplast] + 0.0105973 prot_G00800 [chloroplast] + 0.00334461 prot_G00816 [chloroplast] + 0.00721216 prot_G01079 [chloroplast] + 0.0118793 prot_G01589 [chloroplast] + 0.0033811 prot_G01684 [chloroplast] + 0.0170967 prot_G01717 [chloroplast] + 0.014829 prot_G01779 [chloroplast] + 0.0144323 prot_P56761 [chloroplast] + 0.00342562 prot_P56779 [chloroplast] + 0.00150243 prot_P56781 [chloroplast] + 0.0025454 prot_P56782 [chloroplast] + 0.00239724 prot_P56790 [chloroplast] + 0.00163125 prot_P60129 [chloroplast] + 0.00139477 prot_P61839 [chloroplast] + 0.00161446 prot_P62095 [chloroplast] + 0.00152104 prot_P62100 [chloroplast] + 0.00138054 prot_P62109 [chloroplast] + 0.00172321 prot_P62113 [chloroplast] => O2, oxygen [chloroplast] + 4 H+, proton [thylakoidLumen] + 2 Plastoquinol-9 [chloroplast] | several | 1.10.3.9 | ATTanz_1_CG10300 and ATTanz_1_CG10430 and ATTanz_1_CG11150 and ATTanz_1_CG11570 and ATTanz_1_1G15490 and ATTanz_1_1G42390 and ATTanz_1_1G59910 and ATTanz_1_1G70640 and ATTanz_1_2G14190 and ATTanz_1_2G29960 and ATTanz_1_3G30260 and ATTanz_1_3G46540 and ATTanz_1_4G28350 and AtCg00070 and AtCg00080 and AtCg00220 and AtCg00270 and AtCg00300 and AtCg00550 and AtCg00560 and AtCg00570 and AtCg00580 and AtCg00690 and AtCg00700 | -
photosystem II | 2 H2O, water [chloroplast] + 4 H+, proton [chloroplast] + 4 Photon [chloroplast] + 2 Plastoquinone-9 [chloroplast] + 0.00847227 prot_G00024 [chloroplast] + 0.00585607 prot_G00137 [chloroplast] + 0.00852701 prot_G00232 [chloroplast] + 0.0043989 prot_G00284 [chloroplast] + 0.00411388 prot_G00503 [chloroplast] + 0.00354605 prot_G00579 [chloroplast] + 0.0105973 prot_G00800 [chloroplast] + 0.00334461 prot_G00816 [chloroplast] + 0.00721216 prot_G01079 [chloroplast] + 0.0033811 prot_G01684 [chloroplast] + 0.0266649 prot_G01698 [chloroplast] + 0.0118793 prot_G01706 [chloroplast] + 0.0170967 prot_G01717 [chloroplast] + 0.0144323 prot_P56761 [chloroplast] + 0.00342562 prot_P56779 [chloroplast] + 0.00150243 prot_P56781 [chloroplast] + 0.0025454 prot_P56782 [chloroplast] + 0.00239724 prot_P56790 [chloroplast] + 0.00163125 prot_P60129 [chloroplast] + 0.00139477 prot_P61839 [chloroplast] + 0.00161446 prot_P62095 [chloroplast] + 0.00152104 prot_P62100 [chloroplast] + 0.00138054 prot_P62109 [chloroplast] + 0.00172321 prot_P62113 [chloroplast] => O2, oxygen [chloroplast] + 4 H+, proton [thylakoidLumen] + 2 Plastoquinol-9 [chloroplast] | several | 1.10.3.9 | ATTanz_1_CG10190 and ATTanz_1_CG10540 and ATTanz_1_CG11150 and ATTanz_1_CG11570 and ATTanz_1_1G15490 and ATTanz_1_1G42390 and ATTanz_1_1G59910 and ATTanz_1_1G70640 and ATTanz_1_2G14190 and ATTanz_1_2G29960 and ATTanz_1_3G30260 and ATTanz_1_3G46540 and ATTanz_1_4G28350 and AtCg00070 and AtCg00080 and AtCg00220 and AtCg00270 and AtCg00300 and AtCg00550 and AtCg00560 and AtCg00570 and AtCg00580 and AtCg00690 and AtCg00700 | -
photosystem II | 2 H2O, water [chloroplast] + 4 H+, proton [chloroplast] + 4 Photon [chloroplast] + 2 Plastoquinone-9 [chloroplast] + 0.00847227 prot_G00024 [chloroplast] + 0.00585607 prot_G00137 [chloroplast] + 0.00852701 prot_G00232 [chloroplast] + 0.0043989 prot_G00284 [chloroplast] + 0.00411388 prot_G00503 [chloroplast] + 0.00354605 prot_G00579 [chloroplast] + 0.0105973 prot_G00800 [chloroplast] + 0.00334461 prot_G00816 [chloroplast] + 0.00721216 prot_G01079 [chloroplast] + 0.0118793 prot_G01575 [chloroplast] + 0.0033811 prot_G01722 [chloroplast] + 0.0170967 prot_G01731 [chloroplast] + 0.014829 prot_G01779 [chloroplast] + 0.0144323 prot_P56761 [chloroplast] + 0.00342562 prot_P56779 [chloroplast] + 0.00150243 prot_P56781 [chloroplast] + 0.0025454 prot_P56782 [chloroplast] + 0.00239724 prot_P56790 [chloroplast] + 0.00163125 prot_P60129 [chloroplast] + 0.00139477 prot_P61839 [chloroplast] + 0.00161446 prot_P62095 [chloroplast] + 0.00152104 prot_P62100 [chloroplast] + 0.00138054 prot_P62109 [chloroplast] + 0.00172321 prot_P62113 [chloroplast] => O2, oxygen [chloroplast] + 4 H+, proton [thylakoidLumen] + 2 Plastoquinol-9 [chloroplast] | several | 1.10.3.9 | ATTanz_1_CG10110 and ATTanz_1_CG10430 and ATTanz_1_CG11450 and ATTanz_1_CG11460 and ATTanz_1_1G15490 and ATTanz_1_1G42390 and ATTanz_1_1G59910 and ATTanz_1_1G70640 and ATTanz_1_2G14190 and ATTanz_1_2G29960 and ATTanz_1_3G30260 and ATTanz_1_3G46540 and ATTanz_1_4G28350 and AtCg00070 and AtCg00080 and AtCg00220 and AtCg00270 and AtCg00300 and AtCg00550 and AtCg00560 and AtCg00570 and AtCg00580 and AtCg00690 and AtCg00700 | -
photosystem II | 2 H2O, water [chloroplast] + 4 H+, proton [chloroplast] + 4 Photon [chloroplast] + 2 Plastoquinone-9 [chloroplast] + 0.00847227 prot_G00024 [chloroplast] + 0.00585607 prot_G00137 [chloroplast] + 0.00852701 prot_G00232 [chloroplast] + 0.0043989 prot_G00284 [chloroplast] + 0.00411388 prot_G00503 [chloroplast] + 0.00354605 prot_G00579 [chloroplast] + 0.0105973 prot_G00800 [chloroplast] + 0.00334461 prot_G00816 [chloroplast] + 0.00721216 prot_G01079 [chloroplast] + 0.0170967 prot_G01673 [chloroplast] + 0.0033811 prot_G01684 [chloroplast] + 0.0266649 prot_G01696 [chloroplast] + 0.0118793 prot_G01726 [chloroplast] + 0.0144323 prot_P56761 [chloroplast] + 0.00342562 prot_P56779 [chloroplast] + 0.00150243 prot_P56781 [chloroplast] + 0.0025454 prot_P56782 [chloroplast] + 0.00239724 prot_P56790 [chloroplast] + 0.00163125 prot_P60129 [chloroplast] + 0.00139477 prot_P61839 [chloroplast] + 0.00161446 prot_P62095 [chloroplast] + 0.00152104 prot_P62100 [chloroplast] + 0.00138054 prot_P62109 [chloroplast] + 0.00172321 prot_P62113 [chloroplast] => O2, oxygen [chloroplast] + 4 H+, proton [thylakoidLumen] + 2 Plastoquinol-9 [chloroplast] | several | 1.10.3.9 | ATTanz_1_CG10040 and ATTanz_1_CG10590 and ATTanz_1_CG11250 and ATTanz_1_CG11570 and ATTanz_1_1G15490 and ATTanz_1_1G42390 and ATTanz_1_1G59910 and ATTanz_1_1G70640 and ATTanz_1_2G14190 and ATTanz_1_2G29960 and ATTanz_1_3G30260 and ATTanz_1_3G46540 and ATTanz_1_4G28350 and AtCg00070 and AtCg00080 and AtCg00220 and AtCg00270 and AtCg00300 and AtCg00550 and AtCg00560 and AtCg00570 and AtCg00580 and AtCg00690 and AtCg00700 | -

Subsystem: Lightreactions